212042.8 (emmamglass/PATHGENN): Monoterpenoid biosynthesis
Organism: Anaplasma phagocytophilum str. HZ
3 reactions and 1 gene.
The model file names no subsystems; reactions are grouped by the subsystem or pathway that their identifiers have in BiGG, VMH, KEGG or MetaCyc, so a group may be only a fragment of its pathway.

reaction | equation | compartment | EC | gene rule | PMID
rxn01786_c: (-)-Limonene,NADPH:oxygen oxidoreductase (6-hydroxylating) | Limonene + NADPH + O2 + H+ => (-)-trans-Carveol + H2O + NADP | cytosol | 1.14.13.48 | ag:AAC25032 | -
rxn19263_c: Carveol Dehydrogenase | NADP + (-)-trans-Carveol <=> Carvol + NADPH + H+ | cytosol | 1.1.1.243 | ag:AAC25032 | -
rxn01788_c: (-)-Limonene,NADPH:oxygen oxidoreductase (7-hydroxylating) | NADPH + O2 + H+ + Limonene => Perillyl alcohol + H2O + NADP | cytosol | 1.14.13.49 | ag:AAC25032 | -